Lactobacillus salivarius strain KLW001 (Tjmoutinho/Lactobacillus): D-Glutamine and D-glutamate metabolism
Organism: Ligilactobacillus salivarius
3 reactions and 3 genes.
The model file names no subsystems; reactions are grouped by the subsystem or pathway that their identifiers have in BiGG, VMH, KEGG or MetaCyc, so a group may be only a fragment of its pathway.

1. glutamate racemase, EC 5.1.1.3
   L-Glutamate ⇌ D-Glutamate  (cytosol)
   Genes: 1624__SBML_DOTJSBML_DOT__peg_._1727 or 1624__SBML_DOTJSBML_DOT__peg_._1748

2. UDP-N-acetylmuramoyl-L-alanine:D-glutamate ligase(ADP-forming), EC 6.3.2.9
   ATP + D-Glutamate + UDP-N-acetylmuramoyl-L-alanine → ADP + Phosphate + H+ + UDP-N-acetylmuramoyl-L-alanyl-D-glutamate  (cytosol)
   Genes: 1624__SBML_DOTJSBML_DOT__peg_._117

3. UDP-N-acetylmuramate:L-alanine ligase (ADP-forming), EC 6.3.2.8
   ATP + L-Alanine + UDP-MurNAc → ADP + Phosphate + H+ + UDP-N-acetylmuramoyl-L-alanine  (cytosol)